XR_RA (itsamit/BovineGut): Carbon fixation in photosynthetic organisms
Organism: an organism or community that the file does not name
6 reactions and 7 genes.
The model file names no subsystems; reactions are grouped by the subsystem or pathway that their identifiers have in BiGG, VMH, KEGG or MetaCyc, so a group may be only a fragment of its pathway.

- Sedoheptulose 1,7-bisphosphate ⇌ Glycerone-phosphate + D-Erythrose4-phosphate in the c0ra. Sedoheptulose 1,7-bisphosphate D-glyceraldehyde-3-phosphate-lyase (EC 4.1.2.-, 4.1.2.13), encoded by fig|6666666.1104744.peg.2822.
- D-fructose-6-phosphate + Glyceraldehyde3-phosphate ⇌ D-Xylulose5-phosphate + D-Erythrose4-phosphate in the c0ra. D Fructose 6 phosphate D glyceraldehyde 3 phosphate glycolaldehyde transferase (EC 2.2.1.1), encoded by fig|6666666.1104744.peg.2145 or fig|6666666.1104744.peg.2146.
- H2O + Sedoheptulose 1,7-bisphosphate → Sedoheptulose7-phosphate + Phosphate in the c0ra. Sedoheptulose 1,7-bisphosphate 1-phosphohydrolase (EC 3.1.3.11, 3.1.3.37), encoded by fig|6666666.1104744.peg.1804.
- Sedoheptulose 1,7-bisphosphate ⇌ Glycerone-phosphate + D-Erythrose4-phosphate in the c0pr. Sedoheptulose 1,7-bisphosphate D-glyceraldehyde-3-phosphate-lyase (EC 4.1.2.-, 4.1.2.13), encoded by fig|6666666.670881.peg.2174.
- D-fructose-6-phosphate + Glyceraldehyde3-phosphate ⇌ D-Xylulose5-phosphate + D-Erythrose4-phosphate in the c0pr. D Fructose 6 phosphate D glyceraldehyde 3 phosphate glycolaldehyde transferase (EC 2.2.1.1), encoded by fig|6666666.670881.peg.397.
- H2O + Sedoheptulose 1,7-bisphosphate → Sedoheptulose7-phosphate + Phosphate in the c0pr. Sedoheptulose 1,7-bisphosphate 1-phosphohydrolase (EC 3.1.3.11, 3.1.3.37), encoded by fig|6666666.670881.peg.463.

Genes: fig|6666666.1104744.peg.2822, fig|6666666.1104744.peg.1804, fig|6666666.1104744.peg.2145, fig|6666666.1104744.peg.2146, fig|6666666.670881.peg.2174, fig|6666666.670881.peg.463, fig|6666666.670881.peg.397